A KEGG organism pathway
Organism: Burkholderia cenocepacia J2315 (Prokaryotes > Bacteria > Betaproteobacteria > Burkholderia)
Projected from a reference pathway through KEGG orthologs, so not all of it need apply to this organism.

## Genes
secY (BCAL0254): preprotein translocase SecY subunit [K03076]
secE (BCAL0220): preprotein translocase SecE subunit [K03073]
secG (BCAL2345): protein-export membrane protein SecG [K03075]
secD (BCAL3306): putative protein-export membrane protein SecD [K03072]
secF (BCAL3307): putative protein-export membrane protein SecF [K03074]
BCAL3305: preprotein translocase subunit [K03210]
BCAL0426: putative membrane protein [K03217]
secA (BCAL3453): preprotein translocase SecA subunit [K03070; EC 7.4.2.8]
secB (BCAL0742): protein-export protein SecB [K03071]
ffh (BCAL3433): signal recognition particle protein [K03106; EC 3.6.5.4]
BCALr1899: Bacterial signal recognition particle RNA (RF00169) as predicted by Rfam, score 72.20 [K01983]
BCAL0793: putative cell division protein [K03110]
tatA (BCAL0323): Sec-independent protein translocase protein TatA [K03116]
tatB (BCAL0324): Sec-independent protein translocase protein TatB [K03117]
tatC (BCAL0325): Sec-independent protein translocase protein TatC [K03118]
lepB2 (BCAL1004): signal peptidase I 2 (leader peptidase Lep 2) [K03100; EC 3.4.21.89]
lepB1 (BCAL2866): signal peptidase I 1 (leader peptidase Lep 1) [K03100; EC 3.4.21.89]
lspA (BCAL2725): signal peptidase II [K03101; EC 3.4.23.36]

Name of this pathway: Protein export - Burkholderia cenocepacia J2315
KEGG pathway bcj03060
Class: Genetic Information Processing > Folding, sorting and degradation

The protein export is the active transport of proteins from the cytoplasm to the exterior of the cell, or to the periplasmic compartment in Gram-negative bacteria. The sec dependent pathway is the general protein export system that transports newly synthesized proteins into or across the cell membrane. The translocation channel is formed from a conserved trimeric membrane protein complex, called the Sec61/SecY complex. The twin-arginine translocation (Tat) pathway is another protein transport system that transports folded proteins in bacteria, archaea, and chloroplasts. Many Tat systems comprise three functionally different membrane proteins, TatA, TatB, and TatC, but TatA and TatE seem to have overlapping functions, with TatA having by far the more important role.
